Starch and sucrose metabolism in Shewanella sp. S8
Subsystem of Shewanella_sp_S8_bc8_testmultiplegenomes (TheMEMOLab/SalmonMicrobialGenomeAtlas_SMGA), a genome-scale metabolic model of Shewanella sp. S8. It holds 7 reactions and 5 genes.
The model file names no subsystems; reactions are grouped by the subsystem or pathway that their identifiers have in BiGG, VMH, KEGG or MetaCyc, so a group may be only a fragment of its pathway.

reaction | equation | compartment | EC | gene rule | PMID
R_rxn00695: ATP alpha D glucose 1 phosphate adenylyltransferase | ATP + D-Glucose 1-phosphate → Diphosphate + ADPglucose | cytosol | 2.7.7.27 | Shewanella_sp._S8_bc8__testmultiplegenomes.RAST.CDS.4006 | -
R_rxn05746: Maltodextrin glucosidase maltotriose | H2O + Maltotriose ⇌ Maltose + D-Glucose | cytosol | 2.4.1.8, 3.2.1.20 | Shewanella_sp._S8_bc8__testmultiplegenomes.RAST.CDS.3290 | -
R_rxn01132: Maltose phosphate 1 beta D glucosyltransferase | Phosphate + Maltose ⇌ D-Glucose + Beta D Glucose 1 phosphate | cytosol | 2.4.1.8 | Shewanella_sp._S8_bc8__testmultiplegenomes.RAST.CDS.4008 | -
R_rxn08126: Amylomaltase maltotriose | Maltose + Maltotriose ⇌ D-Glucose + Maltotetraose | cytosol | 2.4.1.25, 2.4.1.8, 3.2.1.20 | Shewanella_sp._S8_bc8__testmultiplegenomes.RAST.CDS.4011 | -
R_rxn08127: Amylomaltase maltotetraose | Maltose + Maltotetraose ⇌ D-Glucose + Maltopentaose | cytosol | 2.4.1.25, 2.4.1.8, 3.2.1.20 | Shewanella_sp._S8_bc8__testmultiplegenomes.RAST.CDS.4011 | -
R_rxn08128: Amylomaltase maltopentaose | Maltose + Maltopentaose ⇌ D-Glucose + Maltohexaose | cytosol | 2.4.1.25, 2.4.1.8, 3.2.1.20 | Shewanella_sp._S8_bc8__testmultiplegenomes.RAST.CDS.4011 | -
R_rxn00022: maltose glucohydrolase | H2O + Maltose → 2 D-Glucose | cytosol | 3.2.1.20 | Shewanella_sp._S8_bc8__testmultiplegenomes.RAST.CDS.3290 or Shewanella_sp._S8_bc8__testmultiplegenomes.RAST.CDS.2987 | -